One subsystem of AGORA 1.03 Blautia obeum ATCC 29174, a genome-scale metabolic model of Blautia obeum ATCC 29174: 4 reactions and 2 genes.

- H2O + 1D-myo-inositol 1-phosphate(2-) → myo-inositol + phosphate in the cytosol. Myo-Inositol 1-Phosphatase (EC 3.1.3.25), encoded by g.1354.peg.2887.
- myo-inositol + NAD+ → 2-Inosose + H+ + NADH in the cytosol. inositol 2 dehydrogenase (EC 1.1.1.18), encoded by g.1354.peg.2082.
- H2O + 1D-myo-inositol 3-phosphate(2-) → myo-inositol + phosphate in the cytosol. Myo-Inositol 3-Phosphatase (EC 3.1.3.25), encoded by g.1354.peg.2887.
- H2O + 1D-myo-inositol 4-phosphate(2-) → myo-inositol + phosphate in the cytosol. Myo-Inositol 4-Phosphatase (EC 3.1.3.25), encoded by g.1354.peg.2887.

Subsystem: Inositol phosphate metabolism